formaldehyde assimilation II (assimilatory RuMP Cycle) in an organism or community that the file does not name
Subsystem of MGYG000313469.gff (ParkinsonLab/ChickenGIT_modeling), a genome-scale metabolic model of an organism or community that the file does not name. It holds 33 reactions and 5 genes.

1. ATP:D-fructose-6-phosphate 1-phosphotransferase, EC 2.7.1.11
   ATP + D-fructose-6-phosphate → ADP + H+ + D-fructose-1,6-bisphosphate  (cytosol)
   Genes: MGYG000313469_38_13921_14985 or MGYG000313469_5_23255_24211
   KEGG R00756; MetaNetX MNXR106666

2. D-fructose-1,6-bisphosphate D-glyceraldehyde-3-phosphate-lyase (glycerone-phosphate-forming), EC 4.1.2.13, 4.1.2.7
   D-fructose-1,6-bisphosphate ⇌ Glycerone-phosphate + Glyceraldehyde3-phosphate  (cytosol)
   Genes: MGYG000313469_13_15807_16733
   KEGG R01068; MetaNetX MNXR99459

3. Sedoheptulose 1,7-bisphosphate D-glyceraldehyde-3-phosphate-lyase, EC 4.1.2.13, 4.1.2.7
   Sedoheptulose 1,7-bisphosphate ⇌ Glycerone-phosphate + D-Erythrose4-phosphate  (cytosol)
   Genes: MGYG000313469_13_15807_16733
   KEGG R01829; MetaNetX MNXR99461

4. D-Fructose 1-phosphate D-glyceraldehyde-3-phosphate-lyase, EC 4.1.2.13, 4.1.2.7
   D-fructose-1-phosphate ⇌ Glycerone-phosphate + D-Glyceraldehyde  (cytosol)
   Genes: MGYG000313469_13_15807_16733
   KEGG R02568; MetaNetX MNXR99460

5. beta-D-fructose-1,6-bisphosphate D-glyceraldehyde-3-phosphate-lyase (glycerone-phosphate-forming), EC 4.1.2.13, 4.1.2.7
   1,6-di-O-phosphonato-beta-D-fructofuranose ⇌ Glycerone-phosphate + Glyceraldehyde3-phosphate  (cytosol)
   Genes: MGYG000313469_13_15807_16733

6. D-Fructose 6-phosphate:D-glyceraldehyde-3-phosphate glycolaldehyde transferase, EC 2.2.1.1
   D-fructose-6-phosphate + Glyceraldehyde3-phosphate ⇌ D-Xylulose5-phosphate + D-Erythrose4-phosphate  (cytosol)
   Genes: MGYG000313469_2_63221_65209
   KEGG R01067; MetaNetX MNXR106812

7. D-Ribulose-5-phosphate 3-epimerase, EC 5.1.3.1
   D-Ribulose5-phosphate ⇌ D-Xylulose5-phosphate  (cytosol)
   Genes: MGYG000313469_10_18614_19264
   KEGG R01529; MetaNetX MNXR104083

8. Sedoheptulose-7-phosphate:D-glyceraldehyde-3-phosphate glycolaldehyde transferase, EC 2.2.1.1
   Glyceraldehyde3-phosphate + Sedoheptulose7-phosphate ⇌ ribose-5-phosphate + D-Xylulose5-phosphate  (cytosol)
   Genes: MGYG000313469_2_63221_65209
   MetaNetX MNXR107105

9. D-ribose-5-phosphate aldose-ketose-isomerase, EC 5.3.1.6
   ribose-5-phosphate ⇌ D-Ribulose5-phosphate  (cytosol)
   MetaNetX MNXR106809

10. D-ribose-5-phosphate aldose-ketose-isomerase, EC 5.3.1.6
   alpha-D-Ribose 5-phosphate ⇌ D-Ribulose5-phosphate  (cytosol)

11. sedoheptulose-7-phosphate:D-glyceraldehyde-3-phosphate glycolaldehydetransferase, EC 2.2.1.1
   ribose-5-phosphate + Aminofructose 6-phosphate ⇌ Sedoheptulose7-phosphate + Iminoerythrose 4-phosphate  (cytosol)
   Genes: MGYG000313469_2_63221_65209
   MetaNetX MNXR110376

12. ATP:Sedoheptulose 7-phosphate 1-phosphotransferase, EC 2.7.1.11
   ATP + Sedoheptulose7-phosphate → ADP + H+ + Sedoheptulose 1,7-bisphosphate  (cytosol)
   Genes: MGYG000313469_38_13921_14985 or MGYG000313469_5_23255_24211
   KEGG R01843; MetaNetX MNXR102510

13. CTP:Sedoheptulose 7-phosphate 1-phosphotransferase, EC 2.7.1.11
   CTP + Sedoheptulose7-phosphate → H+ + CDP + Sedoheptulose 1,7-bisphosphate  (cytosol)
   Genes: MGYG000313469_38_13921_14985 or MGYG000313469_5_23255_24211

14. UTP:Sedoheptulose 7-phosphate 1-phosphotransferase, EC 2.7.1.11
   UTP + Sedoheptulose7-phosphate → H+ + UDP + Sedoheptulose 1,7-bisphosphate  (cytosol)
   Genes: MGYG000313469_38_13921_14985 or MGYG000313469_5_23255_24211

15. ITP:Sedoheptulose 7-phosphate 1-phosphotransferase, EC 2.7.1.11
   ITP + Sedoheptulose7-phosphate → H+ + IDP + Sedoheptulose 1,7-bisphosphate  (cytosol)
   Genes: MGYG000313469_38_13921_14985 or MGYG000313469_5_23255_24211

16. D-Sedoheptulose-7-phosphate:thiamin diphosphate glycolaldehydetransferase, EC 2.2.1.1
   Sedoheptulose7-phosphate + TPP ⇌ ribose-5-phosphate + 2-(1,2-Dihydroxyethyl)-TPP  (cytosol)
   Genes: MGYG000313469_2_63221_65209
   MetaNetX MNXR110600

17. D-xylulose-5-phosphate:thiamin diphosphate glycolaldehydetransferase, EC 2.2.1.1
   D-Xylulose5-phosphate + TPP ⇌ Glyceraldehyde3-phosphate + 2-(1,2-Dihydroxyethyl)-TPP  (cytosol)
   Genes: MGYG000313469_2_63221_65209
   KEGG R06861; MetaNetX MNXR110598

18. Sedoheptulose-7-phosphate:D-glyceraldehyde-3-phosphate glycolaldehyde transferase, EC 2.2.1.1
   Glyceraldehyde3-phosphate + Sedoheptulose7-phosphate ⇌ D-Xylulose5-phosphate + alpha-D-Ribose 5-phosphate  (cytosol)
   Genes: MGYG000313469_2_63221_65209

19. beta-D-Fructose 6-phosphate:D-glyceraldehyde-3-phosphate glycolaldehyde transferase, EC 2.2.1.1
   Glyceraldehyde3-phosphate + 6-O-phosphonato-beta-D-fructofuranose ⇌ D-Xylulose5-phosphate + D-Erythrose4-phosphate  (cytosol)
   Genes: MGYG000313469_2_63221_65209

20. sedoheptulose-7-phosphate:D-glyceraldehyde-3-phosphate glycolaldehydetransferase, EC 2.2.1.1
   Aminofructose 6-phosphate + alpha-D-Ribose 5-phosphate ⇌ Sedoheptulose7-phosphate + Iminoerythrose 4-phosphate  (cytosol)
   Genes: MGYG000313469_2_63221_65209

21. D-Sedoheptulose-7-phosphate:thiamin diphosphate glycolaldehydetransferase, EC 2.2.1.1
   Sedoheptulose7-phosphate + TPP ⇌ 2-(1,2-Dihydroxyethyl)-TPP + alpha-D-Ribose 5-phosphate  (cytosol)
   Genes: MGYG000313469_2_63221_65209

22. CTP:D-fructose-6-phosphate 1-phosphotransferase, EC 2.7.1.11
   CTP + D-fructose-6-phosphate → H+ + CDP + D-fructose-1,6-bisphosphate  (cytosol)
   Genes: MGYG000313469_38_13921_14985 or MGYG000313469_5_23255_24211
   KEGG R00767; MetaNetX MNXR106674

23. UTP:D-fructose-6-phosphate 1-phosphotransferase, EC 2.7.1.11
   UTP + D-fructose-6-phosphate → H+ + UDP + D-fructose-1,6-bisphosphate  (cytosol)
   Genes: MGYG000313469_38_13921_14985 or MGYG000313469_5_23255_24211
   KEGG R00769; MetaNetX MNXR106676

24. ITP:D-fructose-6-phosphate 1-phosphotransferase, EC 2.7.1.11
   ITP + D-fructose-6-phosphate → H+ + IDP + D-fructose-1,6-bisphosphate  (cytosol)
   Genes: MGYG000313469_38_13921_14985 or MGYG000313469_5_23255_24211
   KEGG R00770; MetaNetX MNXR106677

25. ATP:D-tagatose-6-phosphate 1-phosphotransferase, EC 2.7.1.11
   ATP + D-Tagatose 6-phosphate → ADP + H+ + D-Tagatose 1,6-biphosphate  (cytosol)
   Genes: MGYG000313469_38_13921_14985 or MGYG000313469_5_23255_24211
   KEGG R03236; MetaNetX MNXR102509

26. CTP:D-Tagatose 6-phosphate 1-phosphotransferase, EC 2.7.1.11
   CTP + D-Tagatose 6-phosphate → H+ + CDP + D-Tagatose 1,6-biphosphate  (cytosol)
   Genes: MGYG000313469_38_13921_14985 or MGYG000313469_5_23255_24211
   KEGG R03237; MetaNetX MNXR108039

27. UTP:D-Tagatose 6-phosphate 1-phosphotransferase, EC 2.7.1.11
   UTP + D-Tagatose 6-phosphate → H+ + UDP + D-Tagatose 1,6-biphosphate  (cytosol)
   Genes: MGYG000313469_38_13921_14985 or MGYG000313469_5_23255_24211
   KEGG R03238; MetaNetX MNXR108040

28. ITP:D-Tagatose 6-phosphate 1-phosphotransferase, EC 2.7.1.11
   ITP + D-Tagatose 6-phosphate → H+ + IDP + D-Tagatose 1,6-biphosphate  (cytosol)
   Genes: MGYG000313469_38_13921_14985 or MGYG000313469_5_23255_24211
   KEGG R03239; MetaNetX MNXR108041

29. CTP:D-fructose-6-phosphate 1-phosphotransferase, EC 2.7.1.11
   CTP + 6-O-phosphonato-beta-D-fructofuranose → H+ + CDP + 1,6-di-O-phosphonato-beta-D-fructofuranose  (cytosol)
   Genes: MGYG000313469_38_13921_14985 or MGYG000313469_5_23255_24211

30. UTP:D-fructose-6-phosphate 1-phosphotransferase, EC 2.7.1.11
   UTP + 6-O-phosphonato-beta-D-fructofuranose → H+ + UDP + 1,6-di-O-phosphonato-beta-D-fructofuranose  (cytosol)
   Genes: MGYG000313469_38_13921_14985 or MGYG000313469_5_23255_24211

31. ITP:D-fructose-6-phosphate 1-phosphotransferase, EC 2.7.1.11
   ITP + 6-O-phosphonato-beta-D-fructofuranose → H+ + IDP + 1,6-di-O-phosphonato-beta-D-fructofuranose  (cytosol)
   Genes: MGYG000313469_38_13921_14985 or MGYG000313469_5_23255_24211

32. ATP:D-fructose-6-phosphate 1-phosphotransferase, EC 2.7.1.11
   ATP + 6-O-phosphonato-beta-D-fructofuranose → ADP + H+ + 1,6-di-O-phosphonato-beta-D-fructofuranose  (cytosol)
   Genes: MGYG000313469_38_13921_14985 or MGYG000313469_5_23255_24211

33. Ribulose Phosphate 3 Epimerase, EC 5.1.3.1
   L-ribulose-5-phosphate ⇌ L-Xylulose 5-phosphate  (cytosol)
   Genes: MGYG000313469_10_18614_19264